KBase model GCF_000020945.1: Glycolysis / Gluconeogenesis
Organism: Coprothermobacter proteolyticus DSM 5265
15 reactions and 13 genes.
The model file names no subsystems; reactions are grouped by the subsystem or pathway that their identifiers have in BiGG, VMH, KEGG or MetaCyc, so a group may be only a fragment of its pathway.

1. ATP:pyruvate 2-O-phosphotransferase, EC 2.7.1.40
   ATP + Pyruvate <=> ADP + Phosphoenolpyruvate + H+  (cytosol)
   Genes: COPRO5265_RS04105
   KEGG R00200

2. 2-phospho-D-glycerate hydro-lyase (phosphoenolpyruvate-forming), EC 4.2.1.11
   2-Phospho-D-glycerate <=> H2O + Phosphoenolpyruvate  (cytosol)
   Genes: COPRO5265_RS05090
   KEGG R00658

3. D-Glyceraldehyde-3-phosphate:NAD+ oxidoreductase(phosphorylating), EC 1.2.1.12, 1.2.1.59
   NAD + Phosphate + Glyceraldehyde3-phosphate <=> NADH + H+ + 1,3-Bisphospho-D-glycerate  (cytosol)
   Genes: COPRO5265_RS03395
   KEGG R01061

4. ATP:3-phospho-D-glycerate 1-phosphotransferase, EC 2.7.2.3
   ATP + 3-Phosphoglycerate <=> ADP + 1,3-Bisphospho-D-glycerate  (cytosol)
   Genes: COPRO5265_RS03400
   KEGG R01512

5. 3-Phospho-D-glyceroyl phosphate phosphohydrolase, EC 3.6.1.7
   H2O + 1,3-Bisphospho-D-glycerate => Phosphate + H+ + 3-Phosphoglycerate  (cytosol)
   Genes: COPRO5265_RS05860
   KEGG R01515

6. 2-Phospho-D-glycerate 2,3-phosphomutase, EC 5.4.2.1, 5.4.2.11, 5.4.2.12
   2-Phospho-D-glycerate <=> 3-Phosphoglycerate  (cytosol)
   Genes: COPRO5265_RS02020
   KEGG R01518

7. D-glyceraldehyde-3-phosphate aldose-ketose-isomerase, EC 5.3.1.1
   Glyceraldehyde3-phosphate <=> Glycerone-phosphate  (cytosol)
   Genes: COPRO5265_RS03405
   KEGG R01015

8. glycogen synthase (ADPGlc), EC 2.4.1.21
   ADPglucose + glycogen(n-1) <=> ADP + Glycogen  (cytosol)
   Genes: COPRO5265_RS06195

9. acetyl-CoA:enzyme N6-(dihydrolipoyl)lysine S-acetyltransferase, EC 2.3.1.12
   Acetyl-CoA + Dihydrolipoamide <=> CoA + S-Acetyldihydrolipoamide  (cytosol)
   Genes: COPRO5265_RS04015
   KEGG R02569

10. 2-(alpha-Hydroxyethyl)thiamine diphosphate:lipoamide, EC 1.2.4.1
   Lipoamide + 2-Hydroxyethyl-ThPP <=> TPP + S-Acetyldihydrolipoamide  (cytosol)
   Genes: COPRO5265_RS06425
   KEGG R03270

11. pyruvate:thiamin diphosphate acetaldehydetransferase (decarboxylating), EC 1.2.4.1, 2.2.1.6, 4.1.1.1
   Pyruvate + TPP + H+ => CO2 + 2-Hydroxyethyl-ThPP  (cytosol)
   Genes: COPRO5265_RS06425
   KEGG R00014

12. ATP:beta-D-glucose 6-phosphotransferase, EC 2.7.1.1, 2.7.1.2
   ATP + beta-D-Glucose <=> ADP + H+ + beta-D-Glucose 6-phosphate  (cytosol)
   Genes: COPRO5265_RS02675
   KEGG R01600

13. beta-D-Glucose 6-phosphate ketol-isomerase, EC 5.3.1.9
   beta-D-Glucose 6-phosphate <=> D-fructose-6-phosphate  (cytosol)
   Genes: COPRO5265_RS06165
   KEGG R03321

14. Ethanol:NAD+ oxidoreductase, EC 1.1.1.1, 1.1.1.71
   NAD + Ethanol <=> NADH + H+ + Acetaldehyde  (cytosol)
   Genes: COPRO5265_RS04970
   KEGG R00754

15. alpha-D-Glucose 1-phosphate 1,6-phosphomutase, EC 5.4.2.2, 5.4.2.5
   D-glucose-6-phosphate => Glucose-1-phosphate  (cytosol)
   KEGG R08639

Genes: COPRO5265_RS06425, COPRO5265_RS04105, COPRO5265_RS03395, COPRO5265_RS06165, COPRO5265_RS03405, COPRO5265_RS06195, COPRO5265_RS04015, COPRO5265_RS02675, COPRO5265_RS03400, COPRO5265_RS02020, COPRO5265_RS05860, COPRO5265_RS04970, COPRO5265_RS05090